One subsystem of GCA_900475675.1 (dienerlab/2026_strain_course), a genome-scale metabolic model of an organism or community that the file does not name: 4 reactions and 3 genes.

- NAD + CoA + Butanal <-> H+ + NADH + Butyryl-CoA in the cytosol. butanal:NAD+ oxidoreductase (CoA-acylating) (EC 1.2.1.10), encoded by LS483403_1_204. KEGG R01172; MetaNetX MNXR96320.
- ATP + Thyminose -> H+ + ADP + deoxyribose-5-phosphate in the cytosol. Deoxyribokinase (EC 2.7.1.229), encoded by LS483403_1_309. KEGG R02750; MetaNetX MNXR97781.
- deoxyribose-5-phosphate <-> Acetaldehyde + Glyceraldehyde3-phosphate in the cytosol. 2-deoxy-D-ribose-5-phosphate acetaldehyde-lyase (D-glyceraldehyde-3-phosphate-forming) (EC 4.1.2.4), encoded by LS483403_1_847. KEGG R01066; MetaNetX MNXR97787.
- NAD + CoA + Acetaldehyde <-> H+ + NADH + Acetyl-CoA in the cytosol. acetaldehyde:NAD+ oxidoreductase (CoA-acetylating) (EC 1.2.1.10), encoded by LS483403_1_204. KEGG R00228; MetaNetX MNXR95210.

Subsystem: 2-deoxy-D-ribose degradation I